Transport, extracellular in Staphylococcus hominis subsp. hominis C80
Subsystem of AGORA 1.03 Staphylococcus hominis subsp. hominis C80, a genome-scale metabolic model of Staphylococcus hominis subsp. hominis C80. It holds 157 reactions and 123 genes.

- 1,2-Diacyl-sn-glycerol (dioctadecanoyl, n-C18:0) [extracellular space] => 1,2-Diacyl-sn-glycerol (dioctadecanoyl, n-C18:0) [cytosol]. 1,2 diacylglycerol transport (extracellular to cytoplasm, n-C18:0), no gene assigned.
- meso-2,6-Diaminoheptanedioate [extracellular space] + H+ [extracellular space] <=> meso-2,6-Diaminoheptanedioate [cytosol] + H+ [cytosol]. meso-2,6-Diaminoheptanedioate transport via proton symport, reversible, no gene assigned.
- 3-methyl-2-oxopentanoate [extracellular space] + H+ [extracellular space] <=> 3-methyl-2-oxopentanoate [cytosol] + H+ [cytosol]. 3-Methyl-2-oxopentanoate transport via proton symport reversible, no gene assigned.
- 4-Aminobenzoate [extracellular space] + H+ [extracellular space] => 4-Aminobenzoate [cytosol] + H+ [cytosol]. 4-aminobenzoic acid transport via proton symport, no gene assigned.
- 4-hydroxybenzoate [extracellular space] + H+ [extracellular space] <=> 4-hydroxybenzoate [cytosol] + H+ [cytosol]. 4-Hydroxybenzoate transport via proton symport, encoded by unknown gene.
- acetaldehyde [extracellular space] <=> acetaldehyde [cytosol]. Acetaldehyde Reversible Transport, no gene assigned.
- N-acetyl-D-glucosamine [extracellular space] + Phosphoenolpyruvate [cytosol] => N-acetyl-D-glucosamine 6-phosphate(2-) [cytosol] + pyruvate [cytosol]. N-Acetyl-D-glucosamine transport via PEP:Pyr PTS, encoded by g.1455.peg.335 and g.1455.peg.335 and g.1455.peg.213 and g.1455.peg.237.
- (R)-Acetoin [extracellular space] <=> (R)-Acetoin [cytosol]. R acetoin diffusion, no gene assigned.
- acetate [extracellular space] + H+ [extracellular space] <=> acetate [cytosol] + H+ [cytosol]. Acetate Reversible Transport via Proton Symport, no gene assigned.
- Adenosine [extracellular space] + H+ [extracellular space] <=> Adenosine [cytosol] + H+ [cytosol]. Adenosine Transport Cnt3, encoded by g.1455.peg.89.
- L-alanyl-L-aspartate [extracellular space] + ATP [cytosol] + H2O [cytosol] => ADP [cytosol] + L-alanyl-L-aspartate [cytosol] + H+ [cytosol] + phosphate [cytosol]. L-alanyl-L-aspartate transport via ABC system, encoded by g.1455.peg.950 or g.1455.peg.263 or (g.1455.peg.1170 or g.1455.peg.361) or g.1455.peg.617.
- L-alanyl-L-glutamine [extracellular space] + ATP [cytosol] + H2O [cytosol] => ADP [cytosol] + L-alanyl-L-glutamine [cytosol] + H+ [cytosol] + phosphate [cytosol]. L-alanyl-L-glutamine transport via ABC system, encoded by g.1455.peg.950 or g.1455.peg.263 or (g.1455.peg.1170 or g.1455.peg.361) or g.1455.peg.617.
- L-alanyl-L-glutamate [extracellular space] + ATP [cytosol] + H2O [cytosol] => ADP [cytosol] + L-alanyl-L-glutamate [cytosol] + H+ [cytosol] + phosphate [cytosol]. L-alanyl-L-glutamate transport via ABC system, encoded by g.1455.peg.950 or g.1455.peg.263 or (g.1455.peg.1170 or g.1455.peg.361) or g.1455.peg.617.
- L-alanylglycine [extracellular space] + ATP [cytosol] + H2O [cytosol] => ADP [cytosol] + L-alanylglycine [cytosol] + H+ [cytosol] + phosphate [cytosol]. L-alanylglycine transport via ABC system, encoded by g.1455.peg.950 or g.1455.peg.263 or (g.1455.peg.1170 or g.1455.peg.361) or g.1455.peg.617.
- L-alanyl-L-histidine [extracellular space] + ATP [cytosol] + H2O [cytosol] => ADP [cytosol] + L-alanyl-L-histidine [cytosol] + H+ [cytosol] + phosphate [cytosol]. L-alanyl-L-histidine transport via ABC system, encoded by g.1455.peg.950 or g.1455.peg.263 or (g.1455.peg.1170 or g.1455.peg.361) or g.1455.peg.617.
- L-alanyl-L-leucine [extracellular space] + ATP [cytosol] + H2O [cytosol] => ADP [cytosol] + L-alanyl-L-leucine [cytosol] + H+ [cytosol] + phosphate [cytosol]. L-alanyl-L-leucine transport via ABC system, encoded by g.1455.peg.950 or g.1455.peg.263 or (g.1455.peg.361 or g.1455.peg.1170) or g.1455.peg.617.
- L-alanyl-L-threonine [extracellular space] + ATP [cytosol] + H2O [cytosol] => ADP [cytosol] + L-alanyl-L-threonine [cytosol] + H+ [cytosol] + phosphate [cytosol]. L-alanyl-L-threonine transport via ABC system, encoded by g.1455.peg.950 or g.1455.peg.263 or (g.1455.peg.1170 or g.1455.peg.361) or g.1455.peg.617.
- L-alanine [extracellular space] + H+ [extracellular space] <=> L-alanine [cytosol] + H+ [cytosol]. L-Alanine Reversible Transport via Proton Symport, encoded by g.1455.peg.777.
- Arbutin [extracellular space] + Phosphoenolpyruvate [cytosol] => Arbutin 6-phosphate [cytosol] + pyruvate [cytosol]. arbutin transport via PEP:Pyr PTS, encoded by g.1455.peg.237 and unknown gene and g.1455.peg.213 and unknown genes.
- L-argininium(1+) [extracellular space] + H+ [extracellular space] => L-argininium(1+) [cytosol] + H+ [cytosol]. L arginine transport in via proton symport, no gene assigned.
- L-argininium(1+) [extracellular space] + Ornithine [cytosol] <=> L-argininium(1+) [cytosol] + Ornithine [extracellular space]. Y+Lat2 Utilized Transport, encoded by g.1455.peg.1041 or g.1455.peg.712.
- Arsenobetaine [extracellular space] + ATP [cytosol] + H2O [cytosol] => ADP [cytosol] + Arsenobetaine [cytosol] + H+ [cytosol] + phosphate [cytosol]. arsenobetaine transport in via ABC system, encoded by unknown gene and g.1455.peg.1047 and unknown gene.
- Arsenobetaine [extracellular space] + H+ [extracellular space] <=> Arsenobetaine [cytosol] + H+ [cytosol]. arsenobetaine transport in via proton symport, encoded by g.1455.peg.1145 or g.1455.peg.1879 or g.1455.peg.1159 or g.1455.peg.104.
- L-asparagine [extracellular space] + H+ [extracellular space] <=> L-asparagine [cytosol] + H+ [cytosol]. L-asparagine reversible transport via proton symport, no gene assigned.
- arsenite [extracellular space] <=> arsenite [cytosol]. arsenite transport via diffusion, encoded by g.1455.peg.69 or g.1455.peg.250.
- arsenate [extracellular space] <=> arsenate [cytosol]. Arsenate transport via permease, encoded by g.1455.peg.69 or g.1455.peg.250.
- L-aspartate(1-) [extracellular space] + H+ [extracellular space] <=> L-aspartate(1-) [cytosol] + H+ [cytosol]. L-aspartate reversible transport via proton symport, no gene assigned.
- ATP [cytosol] + Biotin [extracellular space] + H2O [cytosol] => ADP [cytosol] + Biotin [cytosol] + H+ [cytosol] + phosphate [cytosol]. Biotin transport via ABC system, encoded by g.1455.peg.1508.
- calcium(2+) [extracellular space] + H+ [cytosol] => calcium(2+) [cytosol] + H+ [extracellular space]. Calcium transport via proton antiport, irreversible, encoded by unknown gene.
- ATP [cytosol] + Cadmium [cytosol] + H2O [cytosol] => ADP [cytosol] + Cadmium [extracellular space] + H+ [cytosol] + phosphate [cytosol]. cadmium transport out via ABC system (EC 3.6.3.3, 3.6.3.46), encoded by g.1455.peg.1146.
- ATP [cytosol] + L-cysteinylglycine [extracellular space] + H2O [cytosol] => ADP [cytosol] + L-cysteinylglycine [cytosol] + H+ [cytosol] + phosphate [cytosol]. L-cysteinylglycine transport via ABC system, encoded by g.1455.peg.950 or g.1455.peg.263 or (g.1455.peg.361 or g.1455.peg.1170) or g.1455.peg.617.
- ATP [cytosol] + Choline [extracellular space] + H2O [cytosol] => ADP [cytosol] + Choline [cytosol] + H+ [cytosol] + phosphate [cytosol]. choline transport via ABC system, encoded by g.1455.peg.1691 and g.1455.peg.1551 and g.1455.peg.1738 and g.1455.peg.1996.
- Choline [extracellular space] + H+ [extracellular space] <=> Choline [cytosol] + H+ [cytosol]. choline transport via proton symport, reversible, encoded by g.1455.peg.1799.
- ATP [cytosol] + Choline sulfate [extracellular space] + H2O [cytosol] => ADP [cytosol] + Choline sulfate [cytosol] + H+ [cytosol] + phosphate [cytosol]. Choline ABC transport, encoded by g.1455.peg.1551 and g.1455.peg.1691 and g.1455.peg.1996 and g.1455.peg.1738.
- CO2 [extracellular space] <=> CO2 [cytosol]. CO2 Transporter via Diffusion, encoded by unknown gene.
- Co2+ [cytosol] <=> Co2+ [extracellular space]. cobalt transport in/out via permease (no H+), encoded by g.1455.peg.1744 or g.1455.peg.1472.
- ATP [cytosol] + L-Carnitine [extracellular space] + H2O [cytosol] => ADP [cytosol] + L-Carnitine [cytosol] + H+ [cytosol] + phosphate [cytosol]. L-carnitine transport via ABC system, encoded by g.1455.peg.1996 and g.1455.peg.1738 and g.1455.peg.1551 and g.1455.peg.1691.
- ATP [cytosol] + crotonobetaine [extracellular space] + H2O [cytosol] => ADP [cytosol] + crotonobetaine [cytosol] + H+ [cytosol] + phosphate [cytosol]. Crotono-betaine ABC transport, encoded by g.1455.peg.1047 and unknown genes.
- L-cysteine [extracellular space] + H+ [extracellular space] <=> L-cysteine [cytosol] + H+ [cytosol]. L-cysteine reversible transport via proton symport, no gene assigned.
- Cytidine [extracellular space] + H+ [extracellular space] <=> Cytidine [cytosol] + H+ [cytosol]. Cytidine Transport in via Proton Symport, Reversible, encoded by g.1455.peg.89.
- Diacetyl [cytosol] + H+ [extracellular space] => Diacetyl [extracellular space] + H+ [cytosol]. diacetyl transport out via proton antiport, no gene assigned.
- 2-deoxyadenosine [extracellular space] + H+ [extracellular space] <=> 2-deoxyadenosine [cytosol] + H+ [cytosol]. deoxyadenosine transport in via proton symport reversible, encoded by g.1455.peg.89 and unknown gene.
- D-alanine [extracellular space] + H+ [extracellular space] <=> D-alanine [cytosol] + H+ [cytosol]. D-Alanine Transport via Proton Symport, encoded by (g.1455.peg.1416 or g.1455.peg.227 or g.1455.peg.204) or g.1455.peg.777 or (unknown gene and (g.1455.peg.227 or g.1455.peg.1416 or g.1455.peg.204)).
- Deoxycytidine [extracellular space] + H+ [extracellular space] <=> Deoxycytidine [cytosol] + H+ [cytosol]. deoxycytidine transport in via proton symport reversible, encoded by g.1455.peg.89.
- Deoxyguanosine [extracellular space] + H+ [extracellular space] => Deoxyguanosine [cytosol] + H+ [cytosol]. deoxyguanosine transport in via proton symport, encoded by g.1455.peg.89.
- Deoxyinosine [extracellular space] + H+ [extracellular space] => Deoxyinosine [cytosol] + H+ [cytosol]. deoxyinosine transport in via proton symport, encoded by g.1455.peg.89.
- H+ [extracellular space] + D-serine [extracellular space] <=> H+ [cytosol] + D-serine [cytosol]. d_Serine transport via proton symport, encoded by g.1455.peg.204 or g.1455.peg.227 or g.1455.peg.1416.
- Deoxyuridine [extracellular space] + H+ [extracellular space] => Deoxyuridine [cytosol] + H+ [cytosol]. deoxyuridine transport in via proton symport, encoded by g.1455.peg.89.
- H+ [extracellular space] + (R)-lactate [extracellular space] <=> H+ [cytosol] + (R)-lactate [cytosol]. D-Lactate Transport via Proton Symport, no gene assigned.
- ethanol [extracellular space] <=> ethanol [cytosol]. Ethanol Reversible Transport, no gene assigned.
- ATP [cytosol] + Fe2+ [extracellular space] + H2O [cytosol] => ADP [cytosol] + Fe2+ [cytosol] + H+ [cytosol] + phosphate [cytosol]. iron (II) transport via ABC system, encoded by g.1455.peg.1485.
- 2 Fe2+ + H+ + NAD+ <=> 2 Fe3+ + NADH in the cytosol. Fe2 NAD oxidoreductase, encoded by g.1455.peg.1043.
- ATP [cytosol] + Fe3+ [extracellular space] + H2O [cytosol] => ADP [cytosol] + Fe3+ [cytosol] + H+ [cytosol] + phosphate [cytosol]. iron (III) transport via ABC system (EC 3.6.3.30), encoded by unknown gene.
- Fe3+ [extracellular space] => Fe3+ [cytosol]. iron III transport, encoded by g.1455.peg.1856 and g.1455.peg.1197.
- ATP [cytosol] + Ferrichrome [extracellular space] + H2O [cytosol] => ADP [cytosol] + Ferrichrome [cytosol] + H+ [cytosol] + phosphate [cytosol]. Ferrichrome transport via ABC module, encoded by (g.1455.peg.1169 and (g.1455.peg.1002 or g.1455.peg.1575) and g.1455.peg.1484) or (g.1455.peg.1274 and g.1455.peg.1525) or (g.1455.peg.1421 or g.1455.peg.1753 or g.1455.peg.1165).
- ATP [cytosol] + 2 Citrate [extracellular space] + Fe3+ [extracellular space] + H2O [cytosol] => ADP [cytosol] + 2 Citrate [cytosol] + Fe3+ [cytosol] + H+ [cytosol] + phosphate [cytosol]. iron (III) dicitrate transport via ABC system, encoded by g.1455.peg.45.
- Formate [extracellular space] + H+ [extracellular space] <=> Formate [cytosol] + H+ [cytosol]. formate transport in via proton symport, encoded by g.1455.peg.1854.
- D-Fructose [extracellular space] + Phosphoenolpyruvate [cytosol] => D-Fructose 1-phosphate [cytosol] + pyruvate [cytosol]. D-fructose transport via PEP:Pyr PTS, encoded by g.1455.peg.1060 and g.1455.peg.213 and g.1455.peg.237 and g.1455.peg.1060 and g.1455.peg.1060.
- galactitol [extracellular space] + Phosphoenolpyruvate [cytosol] => Galactitol 1-phosphate [cytosol] + pyruvate [cytosol]. Galactitol transport via PEP:Pyr PTS, encoded by g.1455.peg.237 and unknown gene and g.1455.peg.213 and unknown genes.
- ATP [cytosol] + D-Galactose [extracellular space] + H2O [cytosol] => ADP [cytosol] + D-Galactose [cytosol] + H+ [cytosol] + phosphate [cytosol]. D-galactose transport via ABC system (EC 3.6.3.17), no gene assigned.
- D-Glucosamine [extracellular space] + Phosphoenolpyruvate [cytosol] => D-Glucosamine 6-phosphate [cytosol] + pyruvate [cytosol]. D-glucosamine transport via PEP:Pyr PTS, encoded by g.1455.peg.213 and g.1455.peg.237.
- ATP [cytosol] + gamma-butyrobetaine [extracellular space] + H2O [cytosol] => ADP [cytosol] + gamma-butyrobetaine [cytosol] + H+ [cytosol] + phosphate [cytosol]. gbbtn[c] ABC transport, encoded by g.1455.peg.1047 and unknown genes.
- glycolaldehyde [extracellular space] <=> glycolaldehyde [cytosol]. Glycoaldehydye reversible transport, no gene assigned.
- D-gluconate [extracellular space] + H+ [extracellular space] <=> D-gluconate [cytosol] + H+ [cytosol]. D-gluconate transport via proton symport, reversible, encoded by g.1455.peg.1304.
- ATP [cytosol] + D-glucose [extracellular space] + H2O [cytosol] => ADP [cytosol] + D-glucose [cytosol] + H+ [cytosol] + phosphate [cytosol]. D-glucose transport via ABC system (EC 3.6.3.17), no gene assigned.
- D-glucose [extracellular space] + Phosphoenolpyruvate [cytosol] => D-Glucose 6-phosphate [cytosol] + pyruvate [cytosol]. D-glucose transport via PEP:Pyr PTS, encoded by ((g.1455.peg.1950 or g.1455.peg.247) and g.1455.peg.1950 and g.1455.peg.1950) or (g.1455.peg.1950 and g.1455.peg.1950 and g.1455.peg.237 and g.1455.peg.213 and (g.1455.peg.1950 or g.1455.peg.247)) or (g.1455.peg.1802 and g.1455.peg.1802).
- L-glutamine [extracellular space] + H+ [extracellular space] <=> L-glutamine [cytosol] + H+ [cytosol]. L-glutamine reversible transport via proton symport, no gene assigned.
- ATP [cytosol] + L-glutamate(1-) [extracellular space] + H2O [cytosol] => ADP [cytosol] + L-glutamate(1-) [cytosol] + H+ [cytosol] + phosphate [cytosol]. L-glutamate transport via ABC system (EC 3.6.3.21), encoded by g.1455.peg.27.
- L-glutamate(1-) [extracellular space] + H+ [extracellular space] <=> L-glutamate(1-) [cytosol] + H+ [cytosol]. L-glutamate transport via proton symport, reversible, encoded by g.1455.peg.1715.
- ATP [cytosol] + Glycyl-L-asparagine [extracellular space] + H2O [cytosol] => ADP [cytosol] + Glycyl-L-asparagine [cytosol] + H+ [cytosol] + phosphate [cytosol]. Glycyl-L-asparagine transport via ABC system, encoded by g.1455.peg.950 or g.1455.peg.263 or (g.1455.peg.1170 or g.1455.peg.361) or g.1455.peg.617.
- ATP [cytosol] + Glycyl-L-aspartate [extracellular space] + H2O [cytosol] => ADP [cytosol] + Glycyl-L-aspartate [cytosol] + H+ [cytosol] + phosphate [cytosol]. Glycyl-L-aspartate transport via ABC system, encoded by g.1455.peg.950 or g.1455.peg.263 or (g.1455.peg.1170 or g.1455.peg.361) or g.1455.peg.617.
- ATP [cytosol] + glycine betaine [extracellular space] + H2O [cytosol] => ADP [cytosol] + glycine betaine [cytosol] + H+ [cytosol] + phosphate [cytosol]. Glycine betaine transport via ABC system, encoded by (g.1455.peg.1047 and unknown genes or g.1455.peg.1560 or g.1455.peg.1047.
- glycine betaine [extracellular space] + H+ [extracellular space] <=> glycine betaine [cytosol] + H+ [cytosol]. Glycine betaine transport via proton symport, reversible, encoded by g.1455.peg.1145 or g.1455.peg.1879 or g.1455.peg.1159 or g.1455.peg.104.
- ATP [cytosol] + Gly-Cys [extracellular space] + H2O [cytosol] => ADP [cytosol] + Gly-Cys [cytosol] + H+ [cytosol] + phosphate [cytosol]. Gly-Cys ABC transporter, encoded by g.1455.peg.950 or g.1455.peg.263 or (g.1455.peg.1170 or g.1455.peg.361) or g.1455.peg.617.
- Glycerol [cytosol] <=> Glycerol [extracellular space]. Glycerol Transport via Channel, encoded by g.1455.peg.207.
- ATP [cytosol] + Glycyl-L-glutamine [extracellular space] + H2O [cytosol] => ADP [cytosol] + Glycyl-L-glutamine [cytosol] + H+ [cytosol] + phosphate [cytosol]. Glycyl-L-glutamine transport via ABC system, encoded by g.1455.peg.950 or g.1455.peg.263 or (g.1455.peg.1170 or g.1455.peg.361) or g.1455.peg.617.
- ATP [cytosol] + Glycyl-L-glutamate [extracellular space] + H2O [cytosol] => ADP [cytosol] + Glycyl-L-glutamate [cytosol] + H+ [cytosol] + phosphate [cytosol]. Glycyl-L-glutamate transport via ABC system, encoded by g.1455.peg.950 or g.1455.peg.263 or (g.1455.peg.361 or g.1455.peg.1170) or g.1455.peg.617.
- Glycylleucine [extracellular space] + H+ [extracellular space] => Glycylleucine [cytosol] + H+ [cytosol]. Transport of Glycylleucine by the Apical Pept1 Amino Acid Transporters, encoded by g.1455.peg.950 or g.1455.peg.263 or (g.1455.peg.1170 or g.1455.peg.361) or g.1455.peg.617.
- ATP [cytosol] + Glycyl-L-methionine [extracellular space] + H2O [cytosol] => ADP [cytosol] + Glycyl-L-methionine [cytosol] + H+ [cytosol] + phosphate [cytosol]. Glycyl-L-methionine transport via ABC system, encoded by g.1455.peg.950 or g.1455.peg.263 or (g.1455.peg.1170 or g.1455.peg.361) or g.1455.peg.617.
- ATP [cytosol] + Glycylphenylalanine [extracellular space] + H2O [cytosol] => ADP [cytosol] + Glycylphenylalanine [cytosol] + H+ [cytosol] + phosphate [cytosol]. Glycyl-L-phenylalanine transport via ABC system, encoded by g.1455.peg.950 or g.1455.peg.263 or (g.1455.peg.1170 or g.1455.peg.361) or g.1455.peg.617.
- ATP [cytosol] + Glycylproline [extracellular space] + H2O [cytosol] => ADP [cytosol] + Glycylproline [cytosol] + H+ [cytosol] + phosphate [cytosol]. Glycyl-L-proline transport via ABC system, encoded by g.1455.peg.950 or g.1455.peg.263 or (g.1455.peg.361 or g.1455.peg.1170) or g.1455.peg.617.
- ATP [cytosol] + Glycyl-L-tyrosine [extracellular space] + H2O [cytosol] => ADP [cytosol] + Glycyl-L-tyrosine [cytosol] + H+ [cytosol] + phosphate [cytosol]. Glycyl-L-tyrosine transport via ABC system, encoded by g.1455.peg.950 or g.1455.peg.263 or (g.1455.peg.1170 or g.1455.peg.361) or g.1455.peg.617.
- Glycine [extracellular space] + H+ [extracellular space] <=> Glycine [cytosol] + H+ [cytosol]. Glycine Reversible Transport via Proton Symport, encoded by g.1455.peg.227 or g.1455.peg.1416 or g.1455.peg.204.
- Guanine [extracellular space] + H+ [extracellular space] => Guanine [cytosol] + H+ [cytosol]. guanine transport in via proton symport, no gene assigned.
- H2O [extracellular space] <=> H2O [cytosol]. H2O Transport via Diffusion, encoded by unknown gene.
- Hydrogen sulfide [extracellular space] <=> Hydrogen sulfide [cytosol]. h2s transport (diffusion), no gene assigned.
- ATP [cytosol] + H2O [cytosol] + Protoheme [extracellular space] => ADP [cytosol] + H+ [cytosol] + Protoheme [cytosol] + phosphate [cytosol]. Heme transport via ABC system (EC 3.6.3.41), encoded by g.1455.peg.1274 and g.1455.peg.1525 and (g.1455.peg.1421 or g.1455.peg.1753 or g.1455.peg.1165).
- ATP [cytosol] + H2O [cytosol] + Hg2+ [cytosol] => ADP [cytosol] + H+ [cytosol] + Hg2+ [extracellular space] + phosphate [cytosol]. Mercury (Hg+2) ABC transporter, encoded by g.1455.peg.1146.
- H+ [extracellular space] + L-histidine [extracellular space] <=> H+ [cytosol] + L-histidine [cytosol]. L-histidine reversible transport via proton symport, no gene assigned.
- H+ [extracellular space] + L-isoleucine [extracellular space] <=> H+ [cytosol] + L-isoleucine [cytosol]. L-isoleucine reversible transport via proton symport, encoded by g.1455.peg.162 or g.1455.peg.22.
- H+ [extracellular space] + indole-3-acetate [extracellular space] <=> H+ [cytosol] + indole-3-acetate [cytosol]. Indole-3-acetate transport in via proton symport reversible, no gene assigned.
- H+ [extracellular space] + myo-inositol [extracellular space] <=> H+ [cytosol] + myo-inositol [cytosol]. Transport of Inositol via Proton Symport, encoded by g.1455.peg.998.
- H+ [extracellular space] + Inosine [extracellular space] <=> H+ [cytosol] + Inosine [cytosol]. Inosine Transport in via Proton Symport, Reversible, encoded by g.1455.peg.89.
- Lactose [extracellular space] + Phosphoenolpyruvate [cytosol] => Lactose 6-phosphate [cytosol] + pyruvate [cytosol]. Lactose transport via PEP:Pyr PTS, encoded by (g.1455.peg.1951 or g.1455.peg.1362) or g.1455.peg.1143 or (g.1455.peg.1362 or g.1455.peg.1951).
- H+ [extracellular space] + L-leucine [extracellular space] <=> H+ [cytosol] + L-leucine [cytosol]. L-leucine reversible transport via proton symport, encoded by g.1455.peg.22 or g.1455.peg.162.
- H+ [extracellular space] + L-lysinium(1+) [extracellular space] <=> H+ [cytosol] + L-lysinium(1+) [cytosol]. L-lysine reversible transport via proton symport, encoded by g.1455.peg.722 or g.1455.peg.211.
- H+ [extracellular space] + (S)-lactate [extracellular space] <=> H+ [cytosol] + (S)-lactate [cytosol]. L-Lactate Reversible Transport via Proton Symport, encoded by g.1455.peg.1008.
- Maltose [extracellular space] + Phosphoenolpyruvate [cytosol] => Maltose 6-phosphate [cytosol] + pyruvate [cytosol]. maltose transport via PEP:Pyr PTS, encoded by g.1455.peg.1802 and g.1455.peg.237 and g.1455.peg.1802 and g.1455.peg.213.
- D-Mannose [extracellular space] + Phosphoenolpyruvate [cytosol] => D-Mannose 6-phosphate [cytosol] + pyruvate [cytosol]. D-mannose transport via PEP:Pyr PTS, encoded by unknown genes and g.1455.peg.237 and unknown gene and g.1455.peg.213.
- ATP [cytosol] + H2O [cytosol] + L-methionyl-L-alanine [extracellular space] => ADP [cytosol] + H+ [cytosol] + L-methionyl-L-alanine [cytosol] + phosphate [cytosol]. L-methionyl-L-alanine transport via ABC system, encoded by g.1455.peg.950 or g.1455.peg.263 or (g.1455.peg.361 or g.1455.peg.1170) or g.1455.peg.617.
- ATP [cytosol] + H2O [cytosol] + D-Methionine [extracellular space] => ADP [cytosol] + H+ [cytosol] + D-Methionine [cytosol] + phosphate [cytosol]. D-methionine transport via ABC system, encoded by (g.1455.peg.1813 or g.1455.peg.1655) and unknown gene and (g.1455.peg.1419 or g.1455.peg.1149 or g.1455.peg.1859).
- ATP [cytosol] + H2O [cytosol] + L-Methionine Sulfoxide [extracellular space] => ADP [cytosol] + H+ [cytosol] + L-Methionine Sulfoxide [cytosol] + phosphate [cytosol]. L-methionine S-oxide transport via ABC system, encoded by (g.1455.peg.1419 or g.1455.peg.1149 or g.1455.peg.1859) and unknown gene and (g.1455.peg.1655 or g.1455.peg.1813).
- L-Methionine Sulfoxide + Reduced thioredoxin <=> H2O + L-methionine + Oxidized thioredoxin in the cytosol. L-methionine-S-oxide reductase, reversible, encoded by g.1455.peg.1097 or g.1455.peg.62 or g.1455.peg.210.
- H+ [extracellular space] + L-methionine [extracellular space] <=> H+ [cytosol] + L-methionine [cytosol]. L-methionine reversible transport via proton symport, no gene assigned.
- ATP [cytosol] + H2O [cytosol] + L-methionine-R-sulfoxide [extracellular space] => ADP [cytosol] + H+ [cytosol] + L-methionine-R-sulfoxide [cytosol] + phosphate [cytosol]. L-methionine R-oxide transport via ABC system, encoded by (g.1455.peg.1655 or g.1455.peg.1813) and unknown gene and (g.1455.peg.1419 or g.1455.peg.1149 or g.1455.peg.1859).
- ATP [cytosol] + H2O [cytosol] + L-methionine [extracellular space] => ADP [cytosol] + H+ [cytosol] + L-methionine [cytosol] + phosphate [cytosol]. L-methionine transport via ABC system, encoded by (g.1455.peg.1813 or g.1455.peg.1655) and (g.1455.peg.1149 or g.1455.peg.1859 or g.1455.peg.1419) and unknown gene.
- D-Mannitol [extracellular space] + Phosphoenolpyruvate [cytosol] => D-Mannitol 1-phosphate [cytosol] + pyruvate [cytosol]. mannitol transport via PEP:Pyr PTS, encoded by unknown genes and g.1455.peg.237 and g.1455.peg.213.
- H+ [extracellular space] + Mn2+ [extracellular space] => H+ [cytosol] + Mn2+ [cytosol]. manganese transport in via proton symport, encoded by g.1455.peg.972.
- H+ [cytosol] + Nicotinate [cytosol] <=> H+ [extracellular space] + Nicotinate [extracellular space]. Nicotinic acid transport by proton symport reversible, no gene assigned.
- H+ [extracellular space] + Sodium [cytosol] <=> H+ [cytosol] + Sodium [extracellular space]. Sodium Proton Antiporter (H:Na Is 1:1), encoded by (g.1455.peg.754 or g.1455.peg.772) or g.1455.peg.1129 or (g.1455.peg.824 or g.1455.peg.0) or (g.1455.peg.783 or g.1455.peg.703) or (g.1455.peg.882 or g.1455.peg.166) or (g.1455.peg.245 or g.1455.peg.724) or (g.1455.peg.2069 or g.1455.peg.738 or g.1455.peg.1762) or ((g.1455.peg.1762 or g.1455.peg.2069 or g.1455.peg.738) and g.1455.peg.1736) or (g.1455.peg.84 or g.1455.peg.362) or (g.1455.peg.35 or g.1455.peg.381).
- Ammonium [extracellular space] <=> Ammonium [cytosol]. Transport of Ammonium ion, encoded by g.1455.peg.2092.
- ATP [cytosol] + H2O [cytosol] + nickel [extracellular space] => ADP [cytosol] + H+ [cytosol] + nickel [cytosol] + phosphate [cytosol]. nickel transport via ABC system (EC 3.6.3.24), encoded by g.1455.peg.2000.
- H+ [extracellular space] + Nitrate [extracellular space] => H+ [cytosol] + Nitrate [cytosol]. nitrate transport in via proton symport, encoded by g.1455.peg.1822.
- O2 [extracellular space] <=> O2 [cytosol]. O2 Transport (Diffusion), encoded by unknown gene.
- ATP [cytosol] + H2O [cytosol] + Lead [cytosol] => ADP [cytosol] + H+ [cytosol] + Lead [extracellular space] + phosphate [cytosol]. Lead (Pb+2) ABC transporter, encoded by g.1455.peg.1146.
- H+ [extracellular space] + L-phenylalanine [extracellular space] <=> H+ [cytosol] + L-phenylalanine [cytosol]. L-phenylalanine reversible transport via proton symport, no gene assigned.
- ATP [cytosol] + H2O [cytosol] + phosphate [extracellular space] => ADP [cytosol] + H+ [cytosol] + 2 phosphate [cytosol]. phosphate transport via ABC system (EC 3.6.3.27), encoded by g.1455.peg.817 and g.1455.peg.170 and g.1455.peg.973 and g.1455.peg.379.
- H+ [extracellular space] + phosphate [extracellular space] <=> H+ [cytosol] + phosphate [cytosol]. Transport of Orthophosphate, encoded by g.1455.peg.2060.
- propionate [cytosol] => propionate [extracellular space]. propionate transporter, irreversible, no gene assigned.
- H+ [cytosol] + Diphosphate [cytosol] => H+ [extracellular space] + Diphosphate [extracellular space]. Diphosphate export via proton symport, encoded by g.1455.peg.2060.
- ATP [cytosol] + H2O [cytosol] + L-proline [extracellular space] => ADP [cytosol] + H+ [cytosol] + phosphate [cytosol] + L-proline [cytosol]. L-proline transport via ABC system, encoded by g.1455.peg.1560.
- H+ [extracellular space] + L-proline [extracellular space] <=> H+ [cytosol] + L-proline [cytosol]. L-Proline Reversible Transport via Proton Symport, no gene assigned.
- Sodium [extracellular space] + L-proline [extracellular space] => Sodium [cytosol] + L-proline [cytosol]. Na+/Proline-L Symporter, encoded by g.1455.peg.2158 or g.1455.peg.380.
- ATP [cytosol] + H2O [cytosol] + Putrescine [extracellular space] => ADP [cytosol] + H+ [cytosol] + phosphate [cytosol] + Putrescine [cytosol]. Putrescine-ABC transport (EC 3.6.3.31), encoded by unknown genes and g.1455.peg.234 and g.1455.peg.623 and g.1455.peg.914 and g.1455.peg.615.
- ATP [cytosol] + H2O [cytosol] + Pyridoxamine [extracellular space] => ADP [cytosol] + H+ [cytosol] + phosphate [cytosol] + Pyridoxamine [cytosol]. Pyridoxamine transport via ECF transporter, no gene assigned.
- ATP [cytosol] + H2O [cytosol] + Pyridoxine [extracellular space] => ADP [cytosol] + H+ [cytosol] + phosphate [cytosol] + Pyridoxine [cytosol]. Pyridoxine transport via ECF transporter, no gene assigned.
- ATP [cytosol] + H2O [cytosol] + Pyridoxal [extracellular space] => ADP [cytosol] + H+ [cytosol] + phosphate [cytosol] + Pyridoxal [cytosol]. Pyridoxal transport via ECF transporter, no gene assigned.
- H+ [extracellular space] + Riboflavin [extracellular space] <=> H+ [cytosol] + Riboflavin [cytosol]. riboflavin transport in via proton symport reversible, encoded by g.1455.peg.659.
- Phosphoenolpyruvate [cytosol] + Salicin [extracellular space] => pyruvate [cytosol] + Salicin 6-phosphate [cytosol]. salicin transport via PEP:Pyr PTS, encoded by unknown genes and g.1455.peg.213 and unknown gene and g.1455.peg.237.
- Phosphoenolpyruvate [cytosol] + D-glucitol [extracellular space] => pyruvate [cytosol] + D-Sorbitol 6-phosphate [cytosol]. D sorbitol transport via PEPPyr PTS, encoded by unknown genes and g.1455.peg.213 and g.1455.peg.237.
- H+ [extracellular space] + L-serine [extracellular space] <=> H+ [cytosol] + L-serine [cytosol]. L-serine reversible transport via proton symport, encoded by g.1455.peg.1416 or g.1455.peg.227 or g.1455.peg.204.
- Sulfite [extracellular space] <=> Sulfite [cytosol]. sulfite transport via permease, no gene assigned.
- H+ [extracellular space] + sulfate [extracellular space] <=> H+ [cytosol] + sulfate [cytosol]. sulfate transport in via proton symport, encoded by g.1455.peg.635 or g.1455.peg.1938.
- ATP [cytosol] + H2O [cytosol] + Spermidine [extracellular space] => ADP [cytosol] + H+ [cytosol] + phosphate [cytosol] + Spermidine [cytosol]. spermidine transport via ABC system (EC 3.6.3.31), encoded by unknown gene and g.1455.peg.623 and unknown genes and g.1455.peg.234 and g.1455.peg.615 and g.1455.peg.914.
- H+ [extracellular space] + Succinate [extracellular space] <=> H+ [cytosol] + Succinate [cytosol]. succinate transport via proton symport, no gene assigned.
- Phosphoenolpyruvate [cytosol] + Sucrose [extracellular space] => pyruvate [cytosol] + Sucrose 6-phosphate [cytosol]. sucrose transport via PEP:Pyr PTS, encoded by g.1455.peg.213 and g.1455.peg.237 and unknown genes.
- H+ [extracellular space] + Thymidine [extracellular space] <=> H+ [cytosol] + Thymidine [cytosol]. Thymidine Transport in via Proton Symport Reversible, encoded by g.1455.peg.89.
- ATP [cytosol] + H2O [cytosol] + Thiamin [extracellular space] => ADP [cytosol] + H+ [cytosol] + phosphate [cytosol] + Thiamin [cytosol]. thiamine transport via ABC system, encoded by unknown gene and g.1455.peg.87 and g.1455.peg.767.
- H+ [extracellular space] + L-threonine [extracellular space] <=> H+ [cytosol] + L-threonine [cytosol]. L-threonine reversible transport via proton symport, no gene assigned.
- Phosphoenolpyruvate [cytosol] + Trehalose [extracellular space] => pyruvate [cytosol] + alpha,alpha-Trehalose 6-phosphate [cytosol]. trehalose transport via PEP:Pyr PTS (EC 2.7.1.69), encoded by g.1455.peg.881 and g.1455.peg.237 and g.1455.peg.213 and g.1455.peg.881.
- H+ [extracellular space] + L-tyrosine [extracellular space] <=> H+ [cytosol] + L-tyrosine [cytosol]. L-tyrosine reversible transport via proton symport, no gene assigned.
- H+ [extracellular space] + uracil [extracellular space] => H+ [cytosol] + uracil [cytosol]. uracil transport in via proton symport, encoded by g.1455.peg.527.
- Urea [extracellular space] <=> Urea [cytosol]. Urea Transport via Facilitate Diffusion, encoded by g.1455.peg.1077.
- H+ [extracellular space] + Uridine [extracellular space] <=> H+ [cytosol] + Uridine [cytosol]. Uridine Transport in via Proton Symport Reversible, encoded by g.1455.peg.89.
- H+ [extracellular space] + L-valine [extracellular space] <=> H+ [cytosol] + L-valine [cytosol]. L-valine reversible transport via proton symport, encoded by g.1455.peg.162 or g.1455.peg.22.
- H+ [extracellular space] + Xanthine [extracellular space] => H+ [cytosol] + Xanthine [cytosol]. xanthine transport in via proton symport, encoded by g.1455.peg.1080.
- ATP [cytosol] + H2O [cytosol] + Zinc [extracellular space] => ADP [cytosol] + H+ [cytosol] + phosphate [cytosol] + Zinc [cytosol]. zinc transport via ABC system (EC 3.6.3.5), encoded by g.1455.peg.779 and g.1455.peg.131 and (g.1455.peg.713 or g.1455.peg.1704).
- L-glutamate(1-) [extracellular space] + Sodium [extracellular space] => L-glutamate(1-) [cytosol] + Sodium [cytosol]. Major Facilitator (Mfs) Tcdb:2.A.18.6.3, encoded by g.1455.peg.1715.
- Chloride [extracellular space] <=> Chloride [cytosol]. Major Facilitator(MFS) TCDB:2.A.1.14.6, encoded by unknown gene.
- ATP [cytosol] + Cu2+ [extracellular space] + H2O [cytosol] => ADP [cytosol] + Cu2+ [cytosol] + H+ [cytosol] + phosphate [cytosol]. Copper transport via ABC system (EC 3.6.3.4), encoded by g.1455.peg.1146.
- ATP [cytosol] + Cu2+ [cytosol] + H2O [cytosol] => ADP [cytosol] + Cu2+ [extracellular space] + H+ [cytosol] + phosphate [cytosol]. Copper export via ATPase (EC 3.6.3, 3.6.3.4), encoded by g.1455.peg.1146.
- potassium [extracellular space] <=> potassium [cytosol]. potassium transport via uniport reversible (facilitated diffusion), encoded by g.1455.peg.326 or g.1455.peg.1629.
- H+ [extracellular space] + potassium [cytosol] => H+ [cytosol] + potassium [extracellular space]. potassium proton antiporter irreversible, encoded by g.1455.peg.642 or g.1455.peg.529.
- ATP [cytosol] + H2O [cytosol] + magnesium [extracellular space] => ADP [cytosol] + H+ [cytosol] + magnesium [cytosol] + phosphate [cytosol]. magnesium transport via ABC system (EC 3.6.3.2), encoded by unknown gene.
- magnesium [cytosol] <=> magnesium [extracellular space]. magnesium transport in/out via permease (no H+), encoded by g.1455.peg.1472 or g.1455.peg.1744.
- H+ [extracellular space] + Nitrite [extracellular space] <=> H+ [cytosol] + Nitrite [cytosol]. nitrite transport in via proton symport, reversible, encoded by g.1455.peg.1854 or g.1455.peg.1822.
- Nitrite [cytosol] + Nitrate [extracellular space] => Nitrite [extracellular space] + Nitrate [cytosol]. nitrate transport in via nitrite antiport, no gene assigned.